Pantothenate and CoA biosynthesis - Rickettsia rickettsii R
KEGG pathway rrr00770
Organism: Rickettsia rickettsii R (Prokaryotes > Bacteria > Alphaproteobacteria > Rickettsia)
Genes are placed on KEGG's reference pathway by orthology. The organism may not use every step.
Class: Metabolism > Metabolism of cofactors and vitamins

Reactions
L-Valine <=> 3-Methyl-2-oxobutanoic acid. L-Valine + 2-Oxoglutarate <=> 3-Methyl-2-oxobutanoic acid + L-Glutamate (R01214, EC 2.6.1.42). Catalysed by branched-chain amino acid aminotransferase: RRR_03190.
Dephospho-CoA => CoA. ATP + Dephospho-CoA <=> ADP + CoA (R00130, EC 2.7.1.24). Catalysed by dephospho-CoA kinase: RRR_05755.
CoA + Apo-[acyl-carrier protein] => Acyl-carrier protein + Adenosine 3',5'-bisphosphate. CoA + Apo-[acyl-carrier protein] <=> Adenosine 3',5'-bisphosphate + Acyl-carrier protein (R01625, EC 2.7.8.7). Catalysed by holo-[acyl-carrier protein] synthase: RRR_04565.
